Photobacterium_sp_A22_bc66_testmultiplegenomes (TheMEMOLab/SalmonMicrobialGenomeAtlas_SMGA): Pantothenate and CoA biosynthesis
Organism: an organism or community that the file does not name
14 reactions and 11 genes.
The model file names no subsystems; reactions are grouped by the subsystem or pathway that their identifiers have in BiGG, VMH, KEGG or MetaCyc, so a group may be only a fragment of its pathway.

- Nicotinamide adenine dinucleotide phosphate + pant_R <=> H+ + Nicotinamide adenine dinucleotide phosphate - reduced + 2-Dehydropantoate in the cytosol. Pantoate NADP plus 2 oxidoreductase (EC 1.1.1.169), encoded by Photobacterium_sp._A22_bc66__testmultiplegenomes.RAST.CDS.3207.
- H2O + 5,10-Methylenetetrahydrofolate + 3-Methyl-2-oxobutanoate <=> 5,6,7,8-Tetrahydrofolate + 2-Dehydropantoate in the cytosol. 5 10 Methylenetetrahydrofolate 3 methyl 2 oxobutanoate hydroxymethyltransferase (EC 2.1.2.11), encoded by Photobacterium_sp._A22_bc66__testmultiplegenomes.RAST.CDS.830.
- ATP + Pantetheine => H+ + ADP + Pantetheine 4'-phosphate in the cytosol. ATP pantothenate 4 phosphotransferase (EC 2.7.1.33, 2.7.1.34), encoded by Photobacterium_sp._A22_bc66__testmultiplegenomes.RAST.CDS.214.
- ATP + Pantetheine 4'-phosphate => Diphosphate + Dephospho-CoA in the cytosol. ATP pantetheine 4 phosphate adenylyltransferase (EC 2.7.7.3), encoded by Photobacterium_sp._A22_bc66__testmultiplegenomes.RAST.CDS.554.
- ATP + Dephospho-CoA => H+ + ADP + Coenzyme A in the cytosol. ATP dephospho CoA 3 phosphotransferase (EC 2.7.1.24), encoded by Photobacterium_sp._A22_bc66__testmultiplegenomes.RAST.CDS.796 or Photobacterium_sp._A22_bc66__testmultiplegenomes.RAST.CDS.795.
- H+ + Nicotinamide adenine dinucleotide phosphate - reduced + alac_S <=> Nicotinamide adenine dinucleotide phosphate + (R)-2,3-Dihydroxy-3-methylbutanoate in the cytosol. 2 3 Dihydroxy 3 methylbutanoate NADP plus oxidoreductase isomerizing (EC 1.1.1.86), encoded by Photobacterium_sp._A22_bc66__testmultiplegenomes.RAST.CDS.405.
- (R)-2,3-Dihydroxy-3-methylbutanoate => H2O + 3-Methyl-2-oxobutanoate in the cytosol. 2 3 Dihydroxy 3 methylbutanoate hydro lyase (EC 4.2.1.9), encoded by Photobacterium_sp._A22_bc66__testmultiplegenomes.RAST.CDS.350.
- ATP + N-[(R)-pantothenoyl]-L-cysteinate => H+ + ADP + N-((R)-4-Phosphopantothenoyl)-L-cysteine in the cytosol. ATP pantothenate 4 phosphotransferase (EC 2.7.1.33), encoded by Photobacterium_sp._A22_bc66__testmultiplegenomes.RAST.CDS.214.
- H+ + N-((R)-4-Phosphopantothenoyl)-L-cysteine => CO2 + Pantetheine 4'-phosphate in the cytosol. N R 4 Phosphopantothenoyl L cysteine carboxy lyase (EC 4.1.1.36), encoded by Photobacterium_sp._A22_bc66__testmultiplegenomes.RAST.CDS.539.
- ATP + pnto_R => H+ + ADP + D-4'-Phosphopantothenate in the cytosol. ATP pantothenate 4 phosphotransferase (EC 2.7.1.33), encoded by Photobacterium_sp._A22_bc66__testmultiplegenomes.RAST.CDS.214.
- CTP + L-Cysteine + D-4'-Phosphopantothenate => 2 H+ + Diphosphate + CMP + N-((R)-4-Phosphopantothenoyl)-L-cysteine in the cytosol. 4 Phosphopantothenate L cysteine ligase (EC 6.3.2.5), encoded by Photobacterium_sp._A22_bc66__testmultiplegenomes.RAST.CDS.539.
- ATP + L-Cysteine + D-4'-Phosphopantothenate => 2 H+ + Diphosphate + AMP + N-((R)-4-Phosphopantothenoyl)-L-cysteine in the cytosol. 4 Phosphopantothenate L cysteine ligase (EC 6.3.2.5, 6.3.2.51), encoded by Photobacterium_sp._A22_bc66__testmultiplegenomes.RAST.CDS.539.
- H2O + ACP => 2 H+ + Pantetheine 4'-phosphate + Apoprotein in the cytosol. Acyl carrier protein 4 pantetheine phosphohydrolase (EC 3.1.4.14), encoded by Photobacterium_sp._A22_bc66__testmultiplegenomes.RAST.CDS.3276.
- Coenzyme A + Apoprotein <=> Adenosine 3',5'-bisphosphate + ACP in the cytosol. CoA apo acyl carrier protein pantetheinephosphotransferase (EC 2.7.8.-, 2.7.8.7), encoded by Photobacterium_sp._A22_bc66__testmultiplegenomes.RAST.CDS.909.